Aedes_orthofinder_Recon3D (natJimenez/eukaryo_methods): Transport, Lysosomal
Organism: Homo sapiens
4 reactions and 18 genes.
The model file names no subsystems; reactions are grouped by the subsystem or pathway that their identifiers have in BiGG, VMH, KEGG or MetaCyc, so a group may be only a fragment of its pathway.

1. N-acetylneuraminate transport into lysososme
   N-Acetylneuraminate [cytosol] + H+ [cytosol] <=> N-Acetylneuraminate [lysosome] + H+ [lysosome]
   Genes: 5564465 and 5564448 and 5564459

2. V-Type ATPase, H+ Transporting, Lysosomal
   ATP [cytosol] + H2O [cytosol] => ADP [cytosol] + H+ [lysosome] + Phosphate [cytosol]
   Genes: (110675318 and 5573964 and 5574244 and 5578943 and 5568880 and 5571080 and 5575848 and 5573732 and 5568081 and 5567068 and 5574816 and 5575718 and 5566119 and 5576835 and 5572478) or (110675318 and 5573964 and 5574244 and 5578943 and 5568880 and 5571080 and 5575848 and 5568081 and 5573732 and 5567068 and 5574816 and 5575718 and 5566119 and 5576835 and 5572478) or (110675318 and 5573964 and 5574244 and 5578943 and 5568880 and 5571080 and 5575848 and 5573732 and 5568081 and 5567068 and 5574816 and 5575718 and 5566119 and 5576835 and 5572478) or (110675318 and 5573964 and 5574244 and 5578943 and 5568880 and 5571080 and 5575848 and 5568081 and 5573732 and 5567068 and 5574816 and 5575718 and 5566119 and 5576835 and 5572478) or (110675318 and 5573964 and 5574244 and 5578943 and 5568880 and 5571080 and 5575848 and 5573732 and 5568081 and 5567068 and 5574816 and 5575718 and 5566119 and 5576835 and 5572478) or (110675318 and 5573964 and 5574244 and 5578943 and 5568880 and 5571080 and 5575848 and 5568081 and 5573732 and 5567068 and 5574816 and 5575718 and 5566119 and 5576835 and 5572478) or (110675318 and 5573964 and 5574244 and 5578943 and 5568880 and 5571080 and 5575848 and 5573732 and 5568081 and 5567068 and 5574816 and 5575718 and 5566119 and 5576835 and 5572478) or (110675318 and 5573964 and 5574244 and 5578943 and 5568880 and 5571080 and 5575848 and 5573732 and 5568081 and 5567068 and 5574816 and 5575718 and 5566119 and 5576835 and 5572478) or (110675318 and 5573964 and 5574244 and 5578943 and 5568880 and 5571080 and 5575848 and 5573732 and 5568081 and 5567068 and 5574816 and 5575718 and 5566119 and 5576835 and 5572478) or (110675318 and 5573964 and 5574244 and 5578943 and 5568880 and 5571080 and 5575848 and 5573732 and 5568081 and 5567068 and 5574816 and 5575718 and 5566119 and 5576835 and 5572478) or (110675318 and 5573964 and 5574244 and 5578943 and 5568880 and 5571080 and 5575848 and 5573732 and 5568081 and 5567068 and 5574816 and 5575718 and 5566119 and 5576835 and 5572478) or (110675318 and 5573964 and 5574244 and 5578943 and 5568880 and 5571080 and 5575848 and 5573732 and 5568081 and 5567068 and 5574816 and 5575718 and 5566119 and 5576835 and 5572478) or (110675318 and 5573964 and 5574244 and 5578943 and 5568880 and 5571080 and 5575848 and 5573732 and 5568081 and 5567068 and 5574816 and 5575718 and 5566119 and 5576835 and 5572478) or (110675318 and 5573964 and 5574244 and 5578943 and 5568880 and 5571080 and 5575848 and 5568081 and 5573732 and 5567068 and 5574816 and 5575718 and 5566119 and 5576835 and 5572478) or (110675318 and 5573964 and 5574244 and 5578943 and 5568880 and 5571080 and 5575848 and 5573732 and 5568081 and 5567068 and 5574816 and 5575718 and 5566119 and 5576835 and 5572478) or (110675318 and 5573964 and 5574244 and 5578943 and 5568880 and 5571080 and 5575848 and 5568081 and 5573732 and 5567068 and 5574816 and 5575718 and 5566119 and 5576835 and 5572478) or (110675318 and 5573964 and 5574244 and 5578943 and 5568880 and 5571080 and 5575848 and 5573732 and 5568081 and 5567068 and 5574816 and 5575718 and 5566119 and 5576835 and 5572478) or (110675318 and 5573964 and 5574244 and 5578943 and 5568880 and 5571080 and 5575848 and 5573732 and 5568081 and 5567068 and 5574816 and 5575718 and 5566119 and 5576835 and 5572478) or (110675318 and 5573964 and 5574244 and 5578943 and 5568880 and 5571080 and 5575848 and 5573732 and 5568081 and 5567068 and 5574816 and 5575718 and 5566119 and 5576835 and 5572478) or (110675318 and 5573964 and 5574244 and 5578943 and 5568880 and 5571080 and 5575848 and 5573732 and 5568081 and 5567068 and 5574816 and 5575718 and 5566119 and 5576835 and 5572478) or (110675318 and 5573964 and 5574244 and 5578943 and 5568880 and 5571080 and 5575848 and 5573732 and 5568081 and 5567068 and 5574816 and 5575718 and 5566119 and 5576835 and 5572478) or (110675318 and 5573964 and 5574244 and 5578943 and 5568880 and 5571080 and 5575848 and 5568081 and 5573732 and 5567068 and 5574816 and 5575718 and 5566119 and 5576835 and 5572478) or (110675318 and 5573964 and 5574244 and 5578943 and 5568880 and 5571080 and 5575848 and 5568081 and 5573732 and 5567068 and 5574816 and 5575718 and 5566119 and 5576835 and 5572478) or (110675318 and 5573964 and 5574244 and 5578943 and 5568880 and 5571080 and 5575848 and 5568081 and 5573732 and 5567068 and 5574816 and 5575718 and 5566119 and 5576835 and 5572478)

3. Iduronate transport into lysososme
   H+ [cytosol] + L-Iduronate [cytosol] <=> H+ [lysosome] + L-Iduronate [lysosome]
   Genes: 5564465 and 5564448 and 5564459

4. Glucuronate transport into lysososme
   D-Glucuronate [cytosol] + H+ [cytosol] <=> D-Glucuronate [lysosome] + H+ [lysosome]
   Genes: 5564465 and 5564448 and 5564459